AGORA2 Klebsiella pneumoniae subsp pneumoniae ST258 K26BO: Plant polysaccharide degradation
Organism: Klebsiella pneumoniae subsp pneumoniae ST258 K26BO
10 reactions and 7 genes.
Reactions are grouped by the subsystem they have in other AGORA2 strains.

reaction | equation | compartment | EC | gene rule | PMID
UDP-apiose:apigenin 7-O-beta-D-glucoside 2-O-beta-D-apiofuranosyltransferase | Apigenin 7-O-beta-D-glucoside + UDP-apiose <-> Apigenin 7-O-[beta-D-apiosyl-(1->2)-beta-D-glucoside] + proton + UDP | cytoplasm | - | BN426_RS22870 | -
arabinotriose arabinosidase, periplasmatic | Arabinotriose + 2 Water -> 3 L-arabinose | periplasm | - | - | -
ATP:L-arabinose 1-phosphotransferase | L-arabinose + ATP <-> ADP + beta-L-Arabinose 1-phosphate | cytoplasm | - | BN426_RS06260 or WP_002882885.1 | -
a-galactosidase (stachyose) | Water + Stachyose <-> D-Galactose + Raffinose | cytoplasm | 3.2.1.22 | BN426_RS00155 or WP_004151861.1 or BN426_RS06310 | -
Raffinose galactohydrolase | Water + Raffinose -> D-Galactose + Sucrose | cytoplasm | 3.2.1.22 | BN426_RS06310 or BN426_RS00155 or WP_004151861.1 | -
sucrose hydrolyzing enzyme | Water + Sucrose -> D-Fructose + D-glucose | cytoplasm | 3.2.1.26 | - | -
raffinose hydrolyzing enzyme | Water + Raffinose -> D-Fructose + Melibiose | cytoplasm | 3.2.1.26 | - | -
a-galactosidase (melibiose) | Water + Melibiose -> D-Galactose + D-glucose | cytoplasm | 3.2.1.22 | BN426_RS06310 or WP_004151861.1 or BN426_RS00155 | -
Vicianin hydrolase | Benzaldehyde cyanohydrin + Vicianose <-> Water + (R)-Vicianin | cytoplasm | - | BN426_RS14170 | -
Xylotetraose degradation | 4 Water + Xylooligosaccharide, xylotetraose -> 4 aldehydo-D-xylose | cytoplasm | - | - | -

Genes: BN426_RS22870, BN426_RS06260, WP_002882885.1, BN426_RS06310, WP_004151861.1, BN426_RS00155, BN426_RS14170